One subsystem of 851.301 (emmamglass/PATHGENN), a genome-scale metabolic model of Fusobacterium nucleatum: 9 reactions and 9 genes.
The model file names no subsystems; reactions are grouped by the subsystem or pathway that their identifiers have in BiGG, VMH, KEGG or MetaCyc, so a group may be only a fragment of its pathway.
Gene identifiers with a prefix, such as fnt:HMPREF0405_00209, appear to be sequence matches in KEGG and can belong to other species.

reaction | equation | compartment | EC | gene rule | PMID
5-Amino-6-(5-Phosphoribitylamino)Uracil:Nadp+ 1'-Oxidoreductase | 5-Amino-6--5-phosphoribitylaminouracil + NADP <=> NADPH + H+ + 5-Amino-6--5-phosphoribosylaminouracil | cytosol | 1.1.1.193 | fnt:HMPREF0405_00209 | -
5-amino-6-(5-phosphoribitylamino)uracil phosphatase | H2O + 5-Amino-6--5-phosphoribitylaminouracil => Phosphate + 4--1-D-Ribitylamino-5-aminouracil | cytosol | 3.1.3.-, 3.1.3.104 | macr:BHM04_06475 or fpei:C4N17_02790 | -
5-amino-6-(D-ribitylamino)uracil butanedionetransferase | 4--1-D-Ribitylamino-5-aminouracil + 3-4-dihydroxy-2-butanone4-phosphate => 6-7-Dimethyl-8--1-D-ribityllumazine + 2 H2O + Phosphate + H+ | cytosol | 2.5.1.78 | fhw:RN87_04225 | -
6,7-Dimethyl-8-(1-D-ribityl)lumazine:6,7-dimethyl-8-(1-D-ribityl) | H+ + 2 6-7-Dimethyl-8--1-D-ribityllumazine => Riboflavin + 4--1-D-Ribitylamino-5-aminouracil | cytosol | 2.5.1.9 | fnt:HMPREF0405_00208 | -
ATP:riboflavin 5'-phosphotransferase | Riboflavin + ATP <=> ADP + FMN | cytosol | 2.7.1.26 | fnc:HMPREF0946_00189 or sbr:SY1_23010 | -
ATP:FMN adenylyltransferase | ATP + FMN => PPi + FAD | cytosol | 2.7.7.2 | fnc:HMPREF0946_00189 or sbr:SY1_23010 | -
3,4-Dihydroxy-2-butanone 4-phosphate synthase | D-Ribulose5-phosphate => Formate + H+ + 3-4-dihydroxy-2-butanone4-phosphate | cytosol | 4.1.99.12 | fhw:RN87_04210 | -
GTP 7,8-8,9-dihydrolase (diphosphate-forming) | 3 H2O + GTP => PPi + Formate + 3 H+ + 2,5-Diamino-6-(5'-phosphoribosylamino)-4-pyrimidineone | cytosol | 3.5.4.25 | fhw:RN87_04210 or vro:BSZ04_04055 | -
2,5-Diamino-6-hydroxy-4-(5-phosphoribosylamino)-pyrimidine 2-aminohydrolase | 2,5-Diamino-6-(5'-phosphoribosylamino)-4-pyrimidineone + H2O + H+ => 5-Amino-6--5-phosphoribosylaminouracil + NH3 | cytosol | 3.5.4.26 | fnt:HMPREF0405_00209 | -

Subsystem: Riboflavin metabolism